One subsystem of AGORA 1.03 Bifidobacterium animalis lactis Bi-07, a genome-scale metabolic model of Bifidobacterium animalis lactis Bi-07: 4 reactions and 1 gene.

1. Glycochenodeoxycholate hydrolysis by bile salt hydrolase (EC 3.5.1.24)
   glycochenodeoxycholate + H2O → chenodeoxycholate + Glycine + H+  (extracellular space)
   Genes: 742729.3.peg.853

2. Glycocholate hydrolysis by bile salt hydrolase (EC 3.5.1.24)
   glycocholate + H2O → Cholate + Glycine + H+  (extracellular space)
   Genes: 742729.3.peg.853

3. Taurochenodeoxycholate hydrolysis by bile salt hydrolase (EC 3.5.1.24, EC 3.5.1.74)
   H2O + taurochenodeoxycholate → chenodeoxycholate + H+ + Taurine  (extracellular space)
   Genes: 742729.3.peg.853

4. Taurocholate hydrolysis by bile salt hydrolase (EC 3.5.1.24)
   H2O + taurocholate → Cholate + H+ + Taurine  (extracellular space)
   Genes: 742729.3.peg.853

Subsystem: Bile acid metabolism